bin23.mdl (vicru93/Community-scale-metabolic-modelling-in-AD): Peptidoglycan biosynthesis
Organism: an organism or community that the file does not name
5 reactions and 6 genes.
The model file names no subsystems; reactions are grouped by the subsystem or pathway that their identifiers have in BiGG, VMH, KEGG or MetaCyc, so a group may be only a fragment of its pathway.

- UDP-N-acetylglucosamine + MurAc(oyl-L-Ala-D-gamma-Glu-L-Lys-D-Ala-D-Ala)-diphospho- undecaprenol <=> UDP + Undecaprenyl-diphospho-N-acetylmuramoyl-(N-acetylglucosamine)-L-alanyl-gamma-D-glutamyl-L-lysyl-D-alanyl-D-alanine in the cytosol. UDP-N-acetyl-D-glucosamine:N-acetyl-alpha-D-muramyl(oyl-L-Ala-gamma-D-Glu-L-Lys-D-Ala-D-Ala)-diphosphoundecaprenol 4-beta-N-acetylglucosaminlytransferase (EC 2.4.1.227), encoded by bin23_SPAdes_re-assembly_contigs.fa_assembly.RAST.CDS.372 and bin23_SPAdes_re-assembly_contigs.fa_assembly.RAST.CDS.372_mRNA. Rhea 23195; KEGG R05662; MetaNetX MNXR105036.
- ATP + Ala-Ala + UDP-N-acetylmuramoyl-L-alanyl-gamma-D-glutamyl-L-lysine => ADP + Phosphate + H+ + UDPMurAc(oyl-L-Ala-D-gamma-Glu-L-Lys-D-Ala-D-Ala) in the cytosol. UDP-N-acetylmuramoyl-L-alanyl-D-glutamyl-L-lysine:alanyl-D-alanine (EC 6.3.2.10), encoded by bin23_SPAdes_re-assembly_contigs.fa_assembly.RAST.CDS.370_mRNA and bin23_SPAdes_re-assembly_contigs.fa_assembly.RAST.CDS.370. Rhea 16086; KEGG R04573.
- H2O + Bactoprenyl diphosphate => Phosphate + 2 H+ + Undecaprenylphosphate in the cytosol. Undecaprenyl-diphosphate phosphohydrolase (EC 3.6.1.27), encoded by bin23_SPAdes_re-assembly_contigs.fa_assembly.RAST.CDS.500_mRNA and bin23_SPAdes_re-assembly_contigs.fa_assembly.RAST.CDS.500. Rhea 28095, 28097; KEGG R05627; MetaNetX MNXR134586, MNXR109723.
- Undecaprenylphosphate + UDP-N-acetylmuramoyl-L-alanyl-D-glutamyl-6-carboxy-L-lysyl-D-alanyl- D-alanine => UMP + Undecaprenyl-diphospho-N-acetylmuramoyl-L-alanyl-D-glutamyl-meso-2-6-diaminopimeloyl-D-alanyl-D-alanine in the cytosol. UDP-N-acetylmuramoyl-L-alanyl-gamma-D-glutamyl-meso-2,6-diaminopimeloyl-D-alanyl-D-alanine:undecaprenyl-phosphate phospho-N-acetylmuramoyl-pentapeptide-transferase (EC 2.7.8.13), no gene assigned. Rhea 28389, 28387; KEGG R05630; MetaNetX MNXR139385, MNXR142080.
- UDP-N-acetylglucosamine + Undecaprenyl-diphospho-N-acetylmuramoyl-L-alanyl-D-glutamyl-meso-2-6-diaminopimeloyl-D-alanyl-D-alanine <=> UDP + Undecaprenyl-diphospho-N-acetylmuramoyl--N-acetylglucosamine-L-ala-D-glu-meso-2-6-diaminopimeloyl-D-ala-D-ala in the cytosol. UDP-N-acetyl-D-glucosamine:undecaprenyl-diphospho-N-acetylmuramoyl-L-alanyl-gamma-D-glutamyl-meso-2,6-diaminopimeloyl-D-alanyl-D-alanine 4-beta-N-acetylglucosaminlytransferase (EC 2.4.1.227), encoded by bin23_SPAdes_re-assembly_contigs.fa_assembly.RAST.CDS.372 and bin23_SPAdes_re-assembly_contigs.fa_assembly.RAST.CDS.372_mRNA. Rhea 31230; KEGG R05032; MetaNetX MNXR139325, MNXR105037.